Phenylalanine, tyrosine and tryptophan biosynthesis in Saccharomyces cerevisiae S288C
Subsystem of Model Exported from COBRA Toolbox (hongzhonglu/yeast_GEM_multi_omics_analysis), a genome-scale metabolic model of Saccharomyces cerevisiae S288C. It holds 18 reactions and 13 genes.

reaction | equation | compartment | EC | gene rule | PMID
2-deoxy-D-arabino-heptulosonate 7-phosphate synthetase | D-erythrose 4-phosphate + H2O + phosphoenolpyruvate => 7-phospho-2-dehydro-3-deoxy-D-arabino-heptonic acid + phosphate | cytoplasm | - | ARO3 or ARO4 | -
3-deoxy-D-arabino-heptulosonate 7-phosphate synthetase | D-erythrose 4-phosphate + H2O + phosphoenolpyruvate => 7-phospho-2-dehydro-3-deoxy-D-arabino-heptonic acid + phosphate | cytoplasm | - | ARO4 or ARO3 | -
3-dehydroquinate synthase | 7-phospho-2-dehydro-3-deoxy-D-arabino-heptonic acid => 3-dehydroquinate + phosphate | cytoplasm | - | ARO1 | -
3-dehydroquinate dehydratase | 3-dehydroquinate => 3-dehydroshikimate + H2O | cytoplasm | - | ARO1 | -
shikimate dehydrogenase | 3-dehydroshikimate + H+ + NADPH => NADP(+) + shikimate | cytoplasm | - | ARO1 | -
prephenate dehydrogenase (NADP) | NADP(+) + prephenate => 3-(4-hydroxyphenyl)pyruvate + carbon dioxide + NADPH | cytoplasm | - | TYR1 | -
shikimate kinase | ATP + shikimate => 3-phosphoshikimic acid + ADP + H+ | cytoplasm | - | ARO1 | -
3-phosphoshikimate 1-carboxyvinyltransferase | 3-phosphoshikimic acid + phosphoenolpyruvate => 5-O-(1-carboxyvinyl)-3-phosphoshikimic acid + phosphate | cytoplasm | - | ARO1 | -
chorismate synthase | 5-O-(1-carboxyvinyl)-3-phosphoshikimic acid => chorismate + phosphate | cytoplasm | - | ARO2 | -
anthranilate synthase | chorismate + L-glutamine => anthranilate + H+ + L-glutamate + pyruvate | cytoplasm | - | TRP2 and TRP3 | -
anthranilate phosphoribosyltransferase | anthranilate + PRPP => diphosphate + N-(5-phospho-beta-D-ribosyl)anthranilate | cytoplasm | - | TRP4 | -
phosphoribosylanthranilate isomerase | N-(5-phospho-beta-D-ribosyl)anthranilate => 1-(2-carboxyphenylamino)-1-deoxy-D-ribulose 5-phosphate | cytoplasm | - | TRP1 | -
indole-3-glycerol-phosphate synthase | 1-(2-carboxyphenylamino)-1-deoxy-D-ribulose 5-phosphate + H+ => 1-C-(indol-3-yl)glycerol 3-phosphate + carbon dioxide + H2O | cytoplasm | - | TRP3 | -
tryptophan synthase (indoleglycerol phosphate) | 1-C-(indol-3-yl)glycerol 3-phosphate + L-serine => glyceraldehyde 3-phosphate + H2O + L-tryptophan | cytoplasm | - | TRP5 | -
tryptophan transaminase | 2-oxoglutarate + L-tryptophan => indole-3-pyruvate + L-glutamate | cytoplasm | - | ARO8 | -
phenylalanine transaminase | 2-oxoglutarate + L-phenylalanine <=> keto-phenylpyruvate + L-glutamate | cytoplasm | - | ARO8 | -
chorismate mutase | chorismate => prephenate | cytoplasm | - | ARO7 | -
prephenate dehydratase | H+ + prephenate => carbon dioxide + H2O + keto-phenylpyruvate | cytoplasm | - | PHA2 | -